Biosynthesis of cofactors - Corynebacterium jeddahense
KEGG pathway cjh01240
Organism: Corynebacterium jeddahense (Prokaryotes > Bacteria > Actinomycetota > Corynebacterium)
Genes are placed on KEGG's reference pathway by orthology. The organism may not use every step.
Only part of this genome's gene assignments is listed here.
Class: Pathway map

## Heme biosynthesis, bacteria, glutamyl-tRNA => coproporphyrin III => heme (module M00926, complete in this genome)
Step 1: L-Glutamyl-tRNA(Glu) => (S)-4-Amino-5-oxopentanoate. L-Glutamyl-tRNA(Glu) + NADPH + H+ <=> (S)-4-Amino-5-oxopentanoate + tRNA(Glu) + NADP+ (R04109, EC 1.2.1.70). Catalysed by glutamyl-tRNA reductase: hemA (CJEDD_01445).
Step 2: (S)-4-Amino-5-oxopentanoate => 5-Aminolevulinate. 5-Aminolevulinate <=> (S)-4-Amino-5-oxopentanoate (R02272, EC 5.4.3.8). Catalysed by glutamate-1-semialdehyde 2,1-aminomutase: hemL (CJEDD_01500).
Step 3: 5-Aminolevulinate => Porphobilinogen. 2 5-Aminolevulinate <=> Porphobilinogen + 2 H2O (R00036, EC 4.2.1.24). Catalysed by porphobilinogen synthase: hemB (CJEDD_01460).
Step 4: Porphobilinogen => Hydroxymethylbilane. 4 Porphobilinogen + H2O <=> Hydroxymethylbilane + 4 Ammonia (R00084, EC 2.5.1.61). Catalysed by hydroxymethylbilane synthase: hemC (CJEDD_01450).
Step 5: Hydroxymethylbilane => Uroporphyrinogen III. Hydroxymethylbilane <=> Uroporphyrinogen III + H2O (R03165, EC 4.2.1.75). Catalysed by uroporphyrinogen III methyltransferase / synthase: cysG (CJEDD_01455).
Step 6: Uroporphyrinogen III => Coproporphyrinogen III. Uroporphyrinogen III <=> Coproporphyrinogen III + 4 CO2 (R03197, EC 4.1.1.37). Catalysed by uroporphyrinogen decarboxylase: hemE (CJEDD_01480).
Step 7: Coproporphyrinogen III => Coproporphyrin III. Coproporphyrinogen III + 3 Oxygen <=> Coproporphyrin III + 3 Hydrogen peroxide (R04178, EC 1.3.3.15). Catalysed by protoporphyrinogen/coproporphyrinogen III oxidase: hemY (CJEDD_01485).
Step 8: Coproporphyrin III => Fe-coproporphyrin III. Fe-coproporphyrin III + 2 H+ <=> Coproporphyrin III + Fe2+ (R11329, EC 4.99.1.9). Catalysed by protoporphyrin/coproporphyrin ferrochelatase: hemH (CJEDD_06685).
Step 9: Fe-coproporphyrin III => Heme. Fe-coproporphyrin III + 2 Hydrogen peroxide <=> Heme + 2 CO2 + 4 H2O (R11522, EC 1.3.98.5). Catalysed by hydrogen peroxide-dependent heme synthase: CJEDD_07285.

## Tetrahydrofolate biosynthesis, GTP => THF (module M00126, complete in this genome)
Step 1: GTP => Formamidopyrimidine nucleoside triphosphate. GTP + H2O <=> Formamidopyrimidine nucleoside triphosphate (R00428, EC 3.5.4.16). Catalysed by GTP cyclohydrolase IA: folE (CJEDD_10335).
Step 2: Formamidopyrimidine nucleoside triphosphate => 2,5-Diaminopyrimidine nucleoside triphosphate. Formamidopyrimidine nucleoside triphosphate + H2O <=> 2,5-Diaminopyrimidine nucleoside triphosphate + Formate (R05046, EC 3.5.4.16). Catalysed by GTP cyclohydrolase IA: folE.
Step 3: 2,5-Diaminopyrimidine nucleoside triphosphate <=> 2,5-Diamino-6-(5'-triphosphoryl-3',4'-trihydroxy-2'-oxopentyl)-amino-4-oxopyrimidine (R05048, EC 3.5.4.16). Catalysed by GTP cyclohydrolase IA: folE.
Step 4: 2,5-Diamino-6-(5'-triphosphoryl-3',4'-trihydroxy-2'-oxopentyl)-amino-4-oxopyrimidine => 7,8-Dihydroneopterin 3'-triphosphate. 7,8-Dihydroneopterin 3'-triphosphate + H2O <=> 2,5-Diamino-6-(5'-triphosphoryl-3',4'-trihydroxy-2'-oxopentyl)-amino-4-oxopyrimidine (R04639, EC 3.5.4.16). Catalysed by GTP cyclohydrolase IA: folE.
Step 5: 7,8-Dihydroneopterin 3'-triphosphate => Dihydroneopterin phosphate. Reaction R04638.
Step 6: Dihydroneopterin phosphate => 7,8-Dihydroneopterin. Reaction R04621.
  Alternative to steps 5-6: 7,8-Dihydroneopterin 3'-triphosphate => 7,8-Dihydroneopterin. 7,8-Dihydroneopterin 3'-triphosphate + 3 H2O <=> 7,8-Dihydroneopterin + 3 Orthophosphate (R04620, EC 3.1.3.1). Catalysed by alkaline phosphatase D: pld1 (CJEDD_00660), pld2 (CJEDD_05855).
Step 7: 7,8-Dihydroneopterin => 6-(Hydroxymethyl)-7,8-dihydropterin. 7,8-Dihydroneopterin <=> Glycolaldehyde + 6-(Hydroxymethyl)-7,8-dihydropterin (R03504, EC 4.1.2.25). Catalysed by 7,8-dihydroneopterin aldolase/epimerase/oxygenase: folB (CJEDD_10325).
Step 8: 6-(Hydroxymethyl)-7,8-dihydropterin => 6-Hydroxymethyl-7,8-dihydropterin diphosphate. ATP + 6-(Hydroxymethyl)-7,8-dihydropterin <=> AMP + 6-Hydroxymethyl-7,8-dihydropterin diphosphate (R03503, EC 2.7.6.3). Catalysed by 2-amino-4-hydroxy-6-hydroxymethyldihydropteridine diphosphokinase: folK (CJEDD_10320).
Step 9: From the product of step 7: 6-(Hydroxymethyl)-7,8-dihydropterin => Dihydropteroate. 6-(Hydroxymethyl)-7,8-dihydropterin + 4-Aminobenzoate <=> Dihydropteroate + H2O (R03066, EC 2.5.1.15). Catalysed by dihydropteroate synthase: folP2 (CJEDD_10330).
Step 10: From the product of step 8: 6-Hydroxymethyl-7,8-dihydropterin diphosphate => Dihydropteroate. 6-Hydroxymethyl-7,8-dihydropterin diphosphate + 4-Aminobenzoate <=> Diphosphate + Dihydropteroate (R03067, EC 2.5.1.15). Catalysed by dihydropteroate synthase: folP2.
Step 11: Dihydropteroate => Dihydrofolate. ATP + Dihydropteroate + L-Glutamate <=> ADP + Orthophosphate + Dihydrofolate (R02237, EC 6.3.2.12, 6.3.2.17). Catalysed by dihydrofolate synthase / folylpolyglutamate synthase: fgs (CJEDD_09390).
Step 12: Dihydrofolate <=> Tetrahydrofolate. Tetrahydrofolate + NAD+ <=> Dihydrofolate + NADH + H+ (R00936, EC 1.5.1.3). Catalysed by dihydrofolate reductase: folA (CJEDD_03495). Alternatively: Tetrahydrofolate + NADP+ <=> Dihydrofolate + NADPH + H+ (R00939, EC 1.5.1.3). Catalysed by dihydrofolate reductase: folA.

## Coenzyme A biosynthesis, pantothenate => CoA (module M00120, complete in this genome)
Step 1: Pantothenate => D-4'-Phosphopantothenate. ATP + Pantothenate <=> ADP + D-4'-Phosphopantothenate (R03018, EC 2.7.1.33). Catalysed by type I pantothenate kinase: coaA (CJEDD_04230).
Step 2: D-4'-Phosphopantothenate => (R)-4'-Phosphopantothenoyl-L-cysteine. CTP + D-4'-Phosphopantothenate + L-Cysteine <=> CMP + Diphosphate + (R)-4'-Phosphopantothenoyl-L-cysteine (R04231, EC 6.3.2.5). Catalysed by phosphopantothenoylcysteine decarboxylase / phosphopantothenate---cysteine ligase: coaBC (CJEDD_06940).
Step 3: (R)-4'-Phosphopantothenoyl-L-cysteine => Pantetheine 4'-phosphate. (R)-4'-Phosphopantothenoyl-L-cysteine <=> Pantetheine 4'-phosphate + CO2 (R03269, EC 4.1.1.36). Catalysed by phosphopantothenoylcysteine decarboxylase / phosphopantothenate---cysteine ligase: coaBC.
Step 4: Pantetheine 4'-phosphate => Dephospho-CoA. ATP + Pantetheine 4'-phosphate <=> Diphosphate + Dephospho-CoA (R03035, EC 2.7.7.3). Catalysed by pantetheine-phosphate adenylyltransferase: coaD (CJEDD_05945).
Step 5: Dephospho-CoA => CoA. ATP + Dephospho-CoA <=> ADP + CoA (R00130, EC 2.7.1.24). Catalysed by dephospho-CoA kinase: coaE (CJEDD_06025).

## Adenine ribonucleotide biosynthesis, IMP => ADP,ATP (module M00049, complete in this genome)
Step 1: IMP => N6-(1,2-Dicarboxyethyl)-AMP. GTP + IMP + L-Aspartate <=> GDP + Orthophosphate + N6-(1,2-Dicarboxyethyl)-AMP (R01135, EC 6.3.4.4). Catalysed by adenylosuccinate synthase: purA (CJEDD_10700).
Step 2: N6-(1,2-Dicarboxyethyl)-AMP => AMP. N6-(1,2-Dicarboxyethyl)-AMP <=> Fumarate + AMP (R01083, EC 4.3.2.2). Catalysed by adenylosuccinate lyase: purB (CJEDD_10080).
Step 3: AMP => ADP. ATP + AMP <=> 2 ADP (R00127, EC 2.7.4.3). Catalysed by adenylate kinase: adk (CJEDD_02160).
Step 4: ADP => ATP. ATP + NDP <=> ADP + Nucleoside triphosphate (R00331, EC 2.7.4.6). Catalysed by nucleoside-diphosphate kinase: ndk (CJEDD_09370).

## C1-unit interconversion, prokaryotes (module M00140, complete in this genome)
Step 1: Tetrahydrofolate => 5,10-Methylenetetrahydrofolate. 5,10-Methylenetetrahydrofolate + Glycine + H2O <=> Tetrahydrofolate + L-Serine (R00945, EC 2.1.2.1). Catalysed by glycine hydroxymethyltransferase: glyA1 (CJEDD_04235).
Step 2: 5,10-Methylenetetrahydrofolate <=> 5,10-Methenyltetrahydrofolate. 5,10-Methylenetetrahydrofolate + NADP+ <=> 5,10-Methenyltetrahydrofolate + NADPH (R01220, EC 1.5.1.5). Catalysed by methylenetetrahydrofolate dehydrogenase (NADP+) / methenyltetrahydrofolate cyclohydrolase: folD (CJEDD_02490).
Step 3: 5,10-Methenyltetrahydrofolate <=> 10-Formyltetrahydrofolate. 5,10-Methenyltetrahydrofolate + H2O <=> 10-Formyltetrahydrofolate + H+ (R01655, EC 3.5.4.9). Catalysed by methylenetetrahydrofolate dehydrogenase (NADP+) / methenyltetrahydrofolate cyclohydrolase: folD.
Step 4: 10-Formyltetrahydrofolate => Tetrahydrofolate. Tetrahydrofolate + Formate + ATP <=> ADP + Orthophosphate + 10-Formyltetrahydrofolate (R00943, EC 6.3.4.3). Catalysed by formate--tetrahydrofolate ligase: fhs (CJEDD_06570).

## Lipoic acid biosynthesis, plants and bacteria, octanoyl-ACP => dihydrolipoyl-E2/H (module M00881, complete in this genome)
Step 1: Octanoyl-[acp] => [Lipoyl-carrier protein E2]-N6-octanoyl-L-lysine. Octanoyl-[acp] + Lipoyl-carrier protein E2 <=> [Lipoyl-carrier protein E2]-N6-octanoyl-L-lysine + Acyl-carrier protein (R12427, EC 2.3.1.181). Catalysed by lipoyl(octanoyl) transferase: lipB (CJEDD_08470).
Step 2: [Lipoyl-carrier protein E2]-N6-octanoyl-L-lysine => Enzyme N6-(dihydrolipoyl)lysine. [Lipoyl-carrier protein E2]-N6-octanoyl-L-lysine + [Fe-S] cluster scaffold protein carrying a [4Fe-4S]2+ cluster + 2 S-Adenosyl-L-methionine + 2 Reduced [2Fe-2S] ferredoxin + 8 H+ <=> Enzyme N6-(dihydrolipoyl)lysine + [Fe-S] cluster scaffold protein + 2 Hydrogen sulfide + 4 Fe2+ + 2 L-Methionine + 2 5'-Deoxyadenosine + 2 Oxidized [2Fe-2S] ferredoxin (R12423, EC 2.8.1.8). Catalysed by lipoyl synthase: lipA (CJEDD_08475).
Step 3: From the substrate of step 1: Octanoyl-[acp] => [Glycine cleavage system H]-N6-octanoyl-L-lysine. Octanoyl-[acp] + Glycine cleavage system H <=> [Glycine cleavage system H]-N6-octanoyl-L-lysine + Acyl-carrier protein (R12428, EC 2.3.1.181). Catalysed by lipoyl(octanoyl) transferase: lipB.
Step 4: [Glycine cleavage system H]-N6-octanoyl-L-lysine => Dihydrolipoylprotein. [Glycine cleavage system H]-N6-octanoyl-L-lysine + [Fe-S] cluster scaffold protein carrying a [4Fe-4S]2+ cluster + 2 S-Adenosyl-L-methionine + 2 Reduced [2Fe-2S] ferredoxin + 8 H+ <=> Dihydrolipoylprotein + [Fe-S] cluster scaffold protein + 2 Hydrogen sulfide + 4 Fe2+ + 2 L-Methionine + 2 5'-Deoxyadenosine + 2 Oxidized [2Fe-2S] ferredoxin (R12424, EC 2.8.1.8). Catalysed by lipoyl synthase: lipA.

## Heme biosynthesis, plants and bacteria, glutamate => heme (module M00121, partly present)
Step 1: L-Glutamate => L-Glutamyl-tRNA(Glu). tRNA(Glu) + L-Glutamate + ATP <=> L-Glutamyl-tRNA(Glu) + Diphosphate + AMP (R05578, EC 6.1.1.17). Catalysed by glutamyl-tRNA synthetase: gltX1 (CJEDD_00620), gltX2 (CJEDD_05795).
Step 2: L-Glutamyl-tRNA(Glu) => (S)-4-Amino-5-oxopentanoate. Reaction R04109 (hemA), as in step 1 of module M00926.
Step 3: (S)-4-Amino-5-oxopentanoate => 5-Aminolevulinate. Reaction R02272 (hemL), as in step 2 of module M00926.
Step 4: 5-Aminolevulinate => Porphobilinogen. Reaction R00036 (hemB), as in step 3 of module M00926.
Step 5: Porphobilinogen => Hydroxymethylbilane. Reaction R00084 (hemC), as in step 4 of module M00926.
Step 6: Hydroxymethylbilane => Uroporphyrinogen III. Reaction R03165 (cysG), as in step 5 of module M00926.
Step 7: Uroporphyrinogen III => Coproporphyrinogen III. Reaction R03197 (hemE), as in step 6 of module M00926.
Step 8: Coproporphyrinogen III => Protoporphyrinogen IX. Reaction R03220 or R06895.
Step 9: Protoporphyrinogen IX => Protoporphyrin. Protoporphyrinogen IX + 3 Oxygen <=> Protoporphyrin + 3 Hydrogen peroxide (R03222, EC 1.3.3.4). Catalysed by protoporphyrinogen/coproporphyrinogen III oxidase: hemY.
Step 10: Protoporphyrin => Heme. Protoporphyrin + Fe2+ <=> Heme + 2 H+ (R00310, EC 4.98.1.1). Catalysed by protoporphyrin/coproporphyrin ferrochelatase: hemH.

## Riboflavin biosynthesis, plants and bacteria, GTP => riboflavin/FMN/FAD (module M00125, partly present)
Step 1: GTP => 2,5-Diamino-6-(5-phospho-D-ribosylamino)pyrimidin-4(3H)-one. GTP + 4 H2O <=> Formate + 2,5-Diamino-6-(5-phospho-D-ribosylamino)pyrimidin-4(3H)-one + 2 Orthophosphate (R00425, EC 3.5.4.25). Catalysed by 3,4-dihydroxy 2-butanone 4-phosphate synthase / GTP cyclohydrolase II: ribBA (CJEDD_06890).
Step 2: 2,5-Diamino-6-(5-phospho-D-ribosylamino)pyrimidin-4(3H)-one => 5-Amino-6-(5'-phosphoribosylamino)uracil. 2,5-Diamino-6-(5-phospho-D-ribosylamino)pyrimidin-4(3H)-one + H2O <=> 5-Amino-6-(5'-phosphoribosylamino)uracil + Ammonia (R03459, EC 3.5.4.26). Catalysed by diaminohydroxyphosphoribosylaminopyrimidine deaminase / 5-amino-6-(5-phosphoribosylamino)uracil reductase: ribD (CJEDD_06900).
Step 3: 5-Amino-6-(5'-phosphoribosylamino)uracil => 5-Amino-6-(5'-phospho-D-ribitylamino)uracil. 5-Amino-6-(5'-phospho-D-ribitylamino)uracil + NADP+ <=> 5-Amino-6-(5'-phosphoribosylamino)uracil + NADPH + H+ (R03458, EC 1.1.1.193). Catalysed by diaminohydroxyphosphoribosylaminopyrimidine deaminase / 5-amino-6-(5-phosphoribosylamino)uracil reductase: ribD.
Step 4: 5-Amino-6-(5'-phospho-D-ribitylamino)uracil => 5-Amino-6-(1-D-ribitylamino)uracil. Reaction R07280.
Step 5: New starting compound: D-Ribulose 5-phosphate => L-3,4-Dihydroxybutan-2-one 4-phosphate. D-Ribulose 5-phosphate <=> L-3,4-Dihydroxybutan-2-one 4-phosphate + Formate (R07281, EC 4.1.99.12). Catalysed by 3,4-dihydroxy 2-butanone 4-phosphate synthase / GTP cyclohydrolase II: ribBA.
Step 6: 5-Amino-6-(1-D-ribitylamino)uracil + L-3,4-Dihydroxybutan-2-one 4-phosphate => 6,7-Dimethyl-8-(D-ribityl)lumazine. 5-Amino-6-(1-D-ribitylamino)uracil + L-3,4-Dihydroxybutan-2-one 4-phosphate <=> 6,7-Dimethyl-8-(D-ribityl)lumazine + 2 H2O + Orthophosphate (R04457, EC 2.5.1.78). Catalysed by 6,7-dimethyl-8-ribityllumazine synthase: ribH (CJEDD_06885).
Step 7: 6,7-Dimethyl-8-(D-ribityl)lumazine => Riboflavin. 2 6,7-Dimethyl-8-(D-ribityl)lumazine <=> Riboflavin + 5-Amino-6-(1-D-ribitylamino)uracil (R00066, EC 2.5.1.9). Catalysed by riboflavin synthase: ribE (CJEDD_06895).
Step 8: Riboflavin => FMN. ATP + Riboflavin <=> ADP + FMN (R00549, EC 2.7.1.26). Catalysed by riboflavin kinase / FMN adenylyltransferase: ribF (CJEDD_07650).
Step 9: FMN => FAD. ATP + FMN <=> Diphosphate + FAD (R00161, EC 2.7.7.2). Catalysed by riboflavin kinase / FMN adenylyltransferase: ribF.

## Menaquinone biosynthesis, chorismate (+ polyprenyl-PP) => menaquinol (module M00116, partly present)
Step 1: Chorismate <=> Isochorismate. Reaction R01717.
Step 2: Isochorismate => 2-Succinyl-5-enolpyruvyl-6-hydroxy-3-cyclohexene-1-carboxylate. Isochorismate + 2-Oxoglutarate <=> 2-Succinyl-5-enolpyruvyl-6-hydroxy-3-cyclohexene-1-carboxylate + CO2 (R08165, EC 2.2.1.9). Catalysed by 2-succinyl-5-enolpyruvyl-6-hydroxy-3-cyclohexene-1-carboxylate synthase: menD (CJEDD_01715).
Step 3: 2-Succinyl-5-enolpyruvyl-6-hydroxy-3-cyclohexene-1-carboxylate => (1R,6R)-6-Hydroxy-2-succinylcyclohexa-2,4-diene-1-carboxylate. Reaction R08166.
Step 4: (1R,6R)-6-Hydroxy-2-succinylcyclohexa-2,4-diene-1-carboxylate => 2-Succinylbenzoate. 2-Succinylbenzoate + H2O <=> (1R,6R)-6-Hydroxy-2-succinylcyclohexa-2,4-diene-1-carboxylate (R04031, EC 4.2.1.113). Catalysed by o-succinylbenzoate synthase: ykfB (CJEDD_01700).
Step 5: 2-Succinylbenzoate => 2-Succinylbenzoyl-CoA. ATP + 2-Succinylbenzoate + CoA <=> AMP + Diphosphate + 2-Succinylbenzoyl-CoA (R04030, EC 6.2.1.26). Catalysed by o-succinylbenzoate---CoA ligase: menE (CJEDD_01635).
Step 6: 2-Succinylbenzoyl-CoA => 1,4-Dihydroxy-2-naphthoyl-CoA. 2-Succinylbenzoyl-CoA <=> 1,4-Dihydroxy-2-naphthoyl-CoA + H2O (R07263, EC 4.1.3.36). Catalysed by naphthoate synthase: menB (CJEDD_01680).
Step 7: 1,4-Dihydroxy-2-naphthoyl-CoA => 1,4-Dihydroxy-2-naphthoate. Reaction R07262.
Step 8: 1,4-Dihydroxy-2-naphthoate + all-trans-Polyprenyl diphosphate => Demethylmenaquinol. all-trans-Polyprenyl diphosphate + 1,4-Dihydroxy-2-naphthoate <=> Demethylmenaquinol + Diphosphate + CO2 (R10757, EC 2.5.1.74). Catalysed by 1,4-dihydroxy-2-naphthoate polyprenyltransferase: menA (CJEDD_01570).
Step 9: Demethylmenaquinol => Menaquinol. Demethylmenaquinol + S-Adenosyl-L-methionine <=> Menaquinol + S-Adenosyl-L-homocysteine (R09736, EC 2.1.1.163). Catalysed by demethylmenaquinone methyltransferase / 2-methoxy-6-polyprenyl-1,4-benzoquinol methylase: ubiE (CJEDD_01760).

## Thiamine biosynthesis, prokaryotes, AIR (+ DXP/glycine) => TMP/TPP (module M00895, partly present)
Step 1: Sulfur-carrier protein => Adenylyl-[sulfur-carrier protein]. Reaction R07459.
Step 2: Adenylyl-[sulfur-carrier protein] => Thiocarboxy-[sulfur-carrier protein]. Reaction R07461.
Step 3: New starting compound: Glycine => Iminoglycine. Glycine + Oxygen <=> Iminoglycine + Hydrogen peroxide (R07463, EC 1.4.3.19). Catalysed by glycine oxidase: hcnC (CJEDD_03220).
Step 4: 1-Deoxy-D-xylulose 5-phosphate + Iminoglycine + Thiocarboxy-[sulfur-carrier protein] => 2-[(2R,5Z)-2-Carboxy-4-methylthiazol-5(2H)-ylidene]ethyl phosphate. 1-Deoxy-D-xylulose 5-phosphate + Iminoglycine + Thiocarboxy-[sulfur-carrier protein] <=> 2-[(2R,5Z)-2-Carboxy-4-methylthiazol-5(2H)-ylidene]ethyl phosphate + Sulfur-carrier protein + 2 H2O (R10247, EC 2.8.1.10). Catalysed by thiazole synthase: thiG (CJEDD_03210).
Step 5: 2-[(2R,5Z)-2-Carboxy-4-methylthiazol-5(2H)-ylidene]ethyl phosphate => 2-(2-Carboxy-4-methylthiazol-5-yl)ethyl phosphate. Reaction R09977.
Step 6: New starting compound: Aminoimidazole ribotide => 4-Amino-2-methyl-5-(phosphooxymethyl)pyrimidine. Aminoimidazole ribotide + S-Adenosyl-L-methionine <=> 4-Amino-2-methyl-5-(phosphooxymethyl)pyrimidine + 5'-Deoxyadenosine + L-Methionine + Formate + CO (R03472, EC 4.1.99.17). Catalysed by phosphomethylpyrimidine synthase: thiC (CJEDD_03265).
Step 7: 4-Amino-2-methyl-5-(phosphooxymethyl)pyrimidine => 4-Amino-5-hydroxymethyl-2-methylpyrimidine diphosphate. ATP + 4-Amino-2-methyl-5-(phosphooxymethyl)pyrimidine <=> ADP + 4-Amino-5-hydroxymethyl-2-methylpyrimidine diphosphate (R04509, EC 2.7.4.7). Catalysed by hydroxymethylpyrimidine kinase / phosphomethylpyrimidine kinase / thiamine-phosphate diphosphorylase: thiD (CJEDD_02035).
Step 8: 4-Amino-5-hydroxymethyl-2-methylpyrimidine diphosphate + 2-(2-Carboxy-4-methylthiazol-5-yl)ethyl phosphate => Thiamin monophosphate. 4-Amino-5-hydroxymethyl-2-methylpyrimidine diphosphate + 2-(2-Carboxy-4-methylthiazol-5-yl)ethyl phosphate <=> Thiamin monophosphate + Diphosphate + CO2 (R10712, EC 2.5.1.3). Catalysed by thiamine-phosphate pyrophosphorylase: thiE (CJEDD_03225); hydroxymethylpyrimidine kinase / phosphomethylpyrimidine kinase / thiamine-phosphate diphosphorylase: thiD.
Step 9: Thiamin monophosphate => Thiamin diphosphate. ATP + Thiamin monophosphate <=> ADP + Thiamin diphosphate (R00617, EC 2.7.4.16). Catalysed by thiamine-monophosphate kinase: thiL (CJEDD_05920).

## NAD biosynthesis, aspartate => quinolinate => NAD (module M00115, partly present)
Step 1: L-Aspartate => Iminoaspartate. Reaction R00481 or R07410 or R07407.
Step 2: Iminoaspartate => Quinolinate. Quinolinate + 2 H2O + Orthophosphate <=> Iminoaspartate + Glycerone phosphate (R04292, EC 2.5.1.72). Catalysed by quinolinate synthase: nadA (CJEDD_04110).
Step 3: Quinolinate => Nicotinate D-ribonucleotide. Nicotinate D-ribonucleotide + Diphosphate + CO2 <=> Quinolinate + 5-Phospho-alpha-D-ribose 1-diphosphate (R03348, EC 2.4.2.19). Catalysed by nicotinate-nucleotide pyrophosphorylase (carboxylating): nadC (CJEDD_04105).
Step 4: Nicotinate D-ribonucleotide => Deamino-NAD+. ATP + Nicotinate D-ribonucleotide <=> Diphosphate + Deamino-NAD+ (R03005, EC 2.7.7.18). Catalysed by nicotinate-nucleotide adenylyltransferase: nadD (CJEDD_09310).
Step 5: Deamino-NAD+ => NAD+. ATP + Deamino-NAD+ + Ammonia <=> AMP + Diphosphate + NAD+ (R00189, EC 6.3.1.5). Catalysed by NAD+ synthase: nadE (CJEDD_09805).

## Pyrimidine ribonucleotide biosynthesis, UMP => UDP/UTP,CDP/CTP (module M00052, partly present)
Step 1: UMP <=> UDP. ATP + UMP <=> ADP + UDP (R00158, EC 2.7.4.22). Catalysed by uridylate kinase: pyrH (CJEDD_07840).
Step 2: UDP <=> UTP. ATP + UDP <=> ADP + UTP (R00156, EC 2.7.4.6). Catalysed by nucleoside-diphosphate kinase: ndk.
Step 3: UTP => CTP. Reaction R00571 or R00573.
Step 4: CTP <=> CDP. ATP + CDP <=> ADP + CTP (R00570, EC 2.7.4.6). Catalysed by nucleoside-diphosphate kinase: ndk.

## Further reactions
  Uroporphyrinogen III => Precorrin 2. 2 S-Adenosyl-L-methionine + Uroporphyrinogen III <=> 2 S-Adenosyl-L-homocysteine + Precorrin 2 (R03194, EC 2.1.1.107). Catalysed by uroporphyrin-III C-methyltransferase: sumT (CJEDD_07745); uroporphyrinogen III methyltransferase / synthase: cysG.
  Sirohydrochlorin => Cobalt-sirohydrochlorin. Sirohydrochlorin + Cobalt ion <=> Cobalt-sirohydrochlorin + 2 H+ (R05807, EC 4.99.1.3). Catalysed by sirohydrochlorin cobaltochelatase: cbiX (CJEDD_10855).
  2-Methoxy-6-all-trans-polyprenyl-1,4-benzoquinol => 5-Methoxy-2-methyl-3-(all-trans-polyprenyl)benzene-1,4-diol. S-Adenosyl-L-methionine + 2-Methoxy-6-all-trans-polyprenyl-1,4-benzoquinol <=> S-Adenosyl-L-homocysteine + 5-Methoxy-2-methyl-3-(all-trans-polyprenyl)benzene-1,4-diol (R09737, EC 2.1.1.201). Catalysed by demethylmenaquinone methyltransferase / 2-methoxy-6-polyprenyl-1,4-benzoquinol methylase: ubiE.
  Dimethylbenzimidazole => N1-(5-Phospho-alpha-D-ribosyl)-5,6-dimethylbenzimidazole. Nicotinate D-ribonucleotide + Dimethylbenzimidazole <=> Nicotinate + N1-(5-Phospho-alpha-D-ribosyl)-5,6-dimethylbenzimidazole + H+ (R04148, EC 2.4.2.21). Catalysed by nicotinate-nucleotide--dimethylbenzimidazole phosphoribosyltransferase: cobU (CJEDD_08420).
  N1-(5-Phospho-alpha-D-ribosyl)-5,6-dimethylbenzimidazole => alpha-Ribazole. N1-(5-Phospho-alpha-D-ribosyl)-5,6-dimethylbenzimidazole + H2O <=> alpha-Ribazole + Orthophosphate (R04594, EC 3.1.3.73). Catalysed by ribonuclease H / adenosylcobalamin/alpha-ribazole phosphatase: pspA2 (CJEDD_08610).
  D-Fructose 6-phosphate => D-Mannose 6-phosphate. D-Mannose 6-phosphate <=> D-Fructose 6-phosphate (R00772, EC 5.3.1.8). Catalysed by mannose-6-phosphate isomerase: manA (CJEDD_02845).
  D-Mannose 1-phosphate => GDP-mannose. GTP + D-Mannose 1-phosphate <=> Diphosphate + GDP-mannose (R00885, EC 2.7.7.13). Catalysed by mannose-1-phosphate guanylyltransferase: hddC (CJEDD_02815).
  D-Glucose 1-phosphate => UDP-glucose. UTP + D-Glucose 1-phosphate <=> Diphosphate + UDP-glucose (R00289, EC 2.7.7.9). Catalysed by UTP--glucose-1-phosphate uridylyltransferase: gtaB1 (CJEDD_03675), gtaB2 (CJEDD_08850).
  UDP-glucose => UDP-glucuronate. UDP-glucose + H2O + 2 NAD+ <=> UDP-glucuronate + 2 NADH + 2 H+ (R00286, EC 1.1.1.22). Catalysed by UDPglucose 6-dehydrogenase: tuaD1 (CJEDD_08865), tuaD2 (CJEDD_10960).
  2-Oxo-3-hydroxy-4-phosphobutanoate <=> O-Phospho-4-hydroxy-L-threonine. O-Phospho-4-hydroxy-L-threonine + 2-Oxoglutarate <=> 2-Oxo-3-hydroxy-4-phosphobutanoate + L-Glutamate (R05085, EC 2.6.1.52). Catalysed by phosphoserine aminotransferase: serC (CJEDD_03400).
  L-Glutamine => Carbamoyl phosphate. 2 ATP + L-Glutamine + HCO3- + H2O <=> 2 ADP + Orthophosphate + L-Glutamate + Carbamoyl phosphate (R00575, EC 6.3.5.5). Catalysed by carbamoyl-phosphate synthase large subunit: carB2 (CJEDD_06965); carbamoyl-phosphate synthase small subunit: carA (CJEDD_06970).
  Carbamoyl phosphate => N-Carbamoyl-L-aspartate. Carbamoyl phosphate + L-Aspartate <=> Orthophosphate + N-Carbamoyl-L-aspartate (R01397, EC 2.1.3.2). Catalysed by aspartate carbamoyltransferase catalytic subunit: pyrB (CJEDD_06980).
  N-Carbamoyl-L-aspartate => (S)-Dihydroorotate. (S)-Dihydroorotate + H2O <=> N-Carbamoyl-L-aspartate (R01993, EC 3.5.2.3). Catalysed by dihydroorotase: pyrC (CJEDD_06975).
  (S)-Dihydroorotate => Orotate. (S)-Dihydroorotate + Quinone <=> Orotate + Hydroquinone (R01868, EC 1.3.5.2). Catalysed by dihydroorotate dehydrogenase: pyrD1 (CJEDD_06610).
  Orotate + 5-Phospho-alpha-D-ribose 1-diphosphate => Orotidine 5'-phosphate. Orotidine 5'-phosphate + Diphosphate <=> Orotate + 5-Phospho-alpha-D-ribose 1-diphosphate (R01870, EC 2.4.2.10). Catalysed by orotate phosphoribosyltransferase: pyrE (CJEDD_10735).
  Dethiobiotin => Biotin. Dethiobiotin + Sulfur donor + 2 S-Adenosyl-L-methionine + 2 e- + 2 H+ <=> Biotin + 2 L-Methionine + 2 5'-Deoxyadenosine (R01078, EC 2.8.1.6). Catalysed by biotin synthase: bioB (CJEDD_02605).
  L-Valine <=> 3-Methyl-2-oxobutanoic acid. L-Valine + 2-Oxoglutarate <=> 3-Methyl-2-oxobutanoic acid + L-Glutamate (R01214, EC 2.6.1.42). Catalysed by branched-chain amino acid aminotransferase: ilvE (CJEDD_08425).
  (R)-Pantoate + beta-Alanine => Pantothenate. ATP + (R)-Pantoate + beta-Alanine <=> AMP + Diphosphate + Pantothenate (R02473, EC 6.3.2.1). Catalysed by pantoate--beta-alanine ligase: panC (CJEDD_10300).
  Adenylated molybdopterin => Molybdoenzyme molybdenum cofactor. Adenylated molybdopterin + Molybdate <=> Molybdoenzyme molybdenum cofactor + AMP + H2O (R09735, EC 2.10.1.1). Catalysed by molybdopterin molybdotransferase: moeA (CJEDD_03680).
  D-Ribose 5-phosphate + D-Glyceraldehyde 3-phosphate + L-Glutamine => Pyridoxal phosphate. D-Ribose 5-phosphate + D-Glyceraldehyde 3-phosphate + L-Glutamine <=> Pyridoxal phosphate + L-Glutamate + 3 H2O + Orthophosphate (R10089, EC 4.3.3.6). Catalysed by pyridoxal 5'-phosphate synthase pdxS subunit: pdxS (CJEDD_06535).
  Chorismate => 4-Amino-4-deoxychorismate. Chorismate + L-Glutamine <=> 4-Amino-4-deoxychorismate + L-Glutamate (R01716, EC 2.6.1.85). Catalysed by para-aminobenzoate synthetase: pabB (CJEDD_08010).
  4-Amino-4-deoxychorismate => 4-Aminobenzoate. 4-Amino-4-deoxychorismate <=> 4-Aminobenzoate + Pyruvate (R05553, EC 4.1.3.38). Catalysed by 4-amino-4-deoxychorismate lyase: dat (CJEDD_09990).
  Heme => Heme O. Heme + H2O + trans,trans-Farnesyl diphosphate <=> Heme O + Diphosphate (R07411, EC 2.5.1.141). Catalysed by heme o synthase: ctaB (CJEDD_06810).
  Heme O => Heme A. Heme O + H2O + 2 Acceptor <=> Heme A + 2 Reduced acceptor (R07412, EC 1.17.99.9). Catalysed by heme a synthase: ctaA (CJEDD_06800).
  GTP => 7,8-Dihydroneopterin 3'-triphosphate. GTP + H2O <=> 7,8-Dihydroneopterin 3'-triphosphate + Formate (R00424, EC 3.5.4.16). Catalysed by GTP cyclohydrolase IA: folE.
  4-Methyl-5-(2-phosphooxyethyl)thiazole + 4-Amino-5-hydroxymethyl-2-methylpyrimidine diphosphate => Thiamin monophosphate. 4-Amino-5-hydroxymethyl-2-methylpyrimidine diphosphate + 4-Methyl-5-(2-phosphooxyethyl)thiazole <=> Diphosphate + Thiamin monophosphate (R03223, EC 2.5.1.3). Catalysed by thiamine-phosphate pyrophosphorylase: thiE; hydroxymethylpyrimidine kinase / phosphomethylpyrimidine kinase / thiamine-phosphate diphosphorylase: thiD.
  NAD+ => NADP+. ATP + NAD+ <=> ADP + NADP+ (R00104, EC 2.7.1.23). Catalysed by NAD+ kinase: ppnK (CJEDD_06255).
  Dihydrofolate <=> Folate. Dihydrofolate + NAD+ <=> Folate + NADH + H+ (R02235, EC 1.5.1.3). Catalysed by dihydrofolate reductase: folA.
  Folate => Tetrahydrofolate. Tetrahydrofolate + 2 NAD+ <=> Folate + 2 NADH + 2 H+ (R00937, EC 1.5.1.3). Catalysed by dihydrofolate reductase: folA.
  Tetrahydrofolate <=> THF-L-glutamate. ATP + Tetrahydrofolate + L-Glutamate <=> ADP + Orthophosphate + THF-L-glutamate (R00942, EC 6.3.2.17). Catalysed by dihydrofolate synthase / folylpolyglutamate synthase: fgs.
  Folate => Tetrahydrofolate. Tetrahydrofolate + 2 NADP+ <=> Folate + 2 NADPH + 2 H+ (R00940, EC 1.5.1.3). Catalysed by dihydrofolate reductase: folA.
  Dihydrofolate <=> Folate. Dihydrofolate + NADP+ <=> Folate + NADPH + H+ (R02236, EC 1.5.1.3). Catalysed by dihydrofolate reductase: folA.
  4-Amino-5-hydroxymethyl-2-methylpyrimidine => 4-Amino-2-methyl-5-(phosphooxymethyl)pyrimidine. ATP + 4-Amino-5-hydroxymethyl-2-methylpyrimidine <=> ADP + 4-Amino-2-methyl-5-(phosphooxymethyl)pyrimidine (R03471, EC 2.7.1.49). Catalysed by hydroxymethylpyrimidine kinase / phosphomethylpyrimidine kinase / thiamine-phosphate diphosphorylase: thiD.
  Enzyme N6-(dihydrolipoyl)lysine <=> Enzyme N6-(lipoyl)lysine. Enzyme N6-(dihydrolipoyl)lysine + NAD+ <=> Enzyme N6-(lipoyl)lysine + NADH + H+ (R07618, EC 1.8.1.4). Catalysed by dihydrolipoyl dehydrogenase: lpd (CJEDD_01290).
  Pyridoxal <=> Pyridoxal phosphate. ATP + Pyridoxal <=> ADP + Pyridoxal phosphate (R00174, EC 2.7.1.35). Catalysed by pyridoxine kinase: pdxY (CJEDD_09085).
  L-Methionine => S-Adenosyl-L-methionine. Orthophosphate + Diphosphate + S-Adenosyl-L-methionine <=> ATP + L-Methionine + H2O (R00177, EC 2.5.1.6). Catalysed by S-adenosylmethionine synthetase: metK (CJEDD_06935).
  Nicotinate => Nicotinate D-ribonucleotide. Nicotinate D-ribonucleotide + Diphosphate + ADP + Orthophosphate <=> Nicotinate + 5-Phospho-alpha-D-ribose 1-diphosphate + ATP + H2O + H+ (R01724, EC 6.3.4.21). Catalysed by nicotinate phosphoribosyltransferase: pncB1 (CJEDD_09755).
  Pyridoxine <=> Pyridoxine phosphate. ATP + Pyridoxine <=> ADP + Pyridoxine phosphate (R01909, EC 2.7.1.35). Catalysed by pyridoxine kinase: pdxY.
  L-Cysteine => [Enzyme]-S-sulfanylcysteine. [Enzyme]-cysteine + L-Cysteine <=> [Enzyme]-S-sulfanylcysteine + L-Alanine (R07460, EC 2.8.1.7). Catalysed by cysteine desulfurase: iscS (CJEDD_05580).
  7,8-Dihydrobiopterin => Tetrahydrobiopterin. Tetrahydrobiopterin + NADP+ <=> 7,8-Dihydrobiopterin + NADPH + H+ (R11765, EC 1.5.1.3). Catalysed by dihydrofolate reductase: folA.
  THF-polyglutamate <=> THF-polyglutamate. ATP + THF-polyglutamate(n) + L-Glutamate <=> ADP + Orthophosphate + THF-polyglutamate(n+1) (R04241, EC 6.3.2.17). Catalysed by dihydrofolate synthase / folylpolyglutamate synthase: fgs.

## Modules complete in this genome
  Tetrahydrofolate biosynthesis, GTP => THF (M00126)
  Adenine ribonucleotide biosynthesis, IMP => ADP,ATP (M00049)
  C1-unit interconversion, prokaryotes (M00140)
  Coenzyme A biosynthesis, pantothenate => CoA (M00120)
  Lipoic acid biosynthesis, plants and bacteria, octanoyl-ACP => dihydrolipoyl-E2/H (M00881)
  Heme biosynthesis, bacteria, glutamyl-tRNA => coproporphyrin III => heme (M00926)
